A KEGG organism pathway
Organism: Xanthomonas hortorum (Prokaryotes > Bacteria > other Gammaproteobacteria > Xanthomonas)
Derived from the reference map by orthology, which does not show that the pathway is active here.

Reaction sequence 1:
(1) Sulfate <=> Adenylyl sulfate. ATP + Sulfate <=> Diphosphate + Adenylyl sulfate (R00529, EC 2.7.7.4). Catalysed by bifunctional enzyme CysN/CysC: XJ27_20745; sulfate adenylyltransferase subunit 2: XJ27_20740.
(2) Adenylyl sulfate => 3'-Phosphoadenylyl sulfate. ATP + Adenylyl sulfate <=> ADP + 3'-Phosphoadenylyl sulfate (R00509, EC 2.7.1.25). Catalysed by bifunctional enzyme CysN/CysC: XJ27_20745.
(3) 3'-Phosphoadenylyl sulfate => Sulfite. Thioredoxin + 3'-Phosphoadenylyl sulfate <=> Thioredoxin disulfide + Sulfite + Adenosine 3',5'-bisphosphate (R02021, EC 1.8.4.8). Catalysed by phosphoadenosine phosphosulfate reductase: XJ27_20725.
(4) Sulfite <=> Hydrogen sulfide. Hydrogen sulfide + 3 NADP+ + 3 H2O <=> Sulfite + 3 NADPH + 3 H+ (R00858, EC 1.8.1.2). Catalysed by sulfite reductase (NADPH) flavoprotein alpha-component: XJ27_01495, XJ27_14050, XJ27_20735; sulfite reductase (NADPH) hemoprotein beta-component: XJ27_20730.

Further reactions:
3-(Methylthio)propanoyl-CoA => 3-(Methylthio)acryloyl-CoA. 3-(Methylthio)propanoyl-CoA + Acceptor <=> 3-(Methylthio)acryloyl-CoA + Reduced acceptor (R11130, EC 1.3.99.41). Catalysed by 3-(methylsulfanyl)propanoyl-CoA dehydrogenase: XJ27_06695.
O-Acetyl-L-serine + Hydrogen sulfide => L-Cysteine. O-Acetyl-L-serine + Hydrogen sulfide <=> L-Cysteine + Acetate (R00897, EC 2.5.1.47). Catalysed by cysteine synthase: XJ27_20685.
3'-Phosphoadenylyl sulfate => Adenylyl sulfate. 3'-Phosphoadenylyl sulfate + H2O <=> Adenylyl sulfate + Orthophosphate (R00508, EC 3.1.3.7). Catalysed by 3'(2'), 5'-bisphosphate nucleotidase: XJ27_21855.
O-Succinyl-L-homoserine + Hydrogen sulfide => Succinate + L-Homocysteine. O-Succinyl-L-homoserine + Hydrogen sulfide <=> L-Homocysteine + Succinate (R01288, EC 2.5.1.48). Catalysed by cystathionine gamma-synthase: XJ27_21975.
Thiosulfate => Sulfite. Thiosulfate + Cyanide ion <=> Sulfite + Thiocyanate (R01931, EC 2.8.1.1). Catalysed by thiosulfate/3-mercaptopyruvate sulfurtransferase: XJ27_01275.
L-Homoserine => O-Succinyl-L-homoserine. Succinyl-CoA + L-Homoserine <=> CoA + O-Succinyl-L-homoserine (R01777, EC 2.3.1.46). Catalysed by homoserine O-acetyltransferase/O-succinyltransferase: XJ27_05255, XJ27_21970.
Alkanesulfonate => Sulfite. Alkanesulfonate + Reduced FMN + Oxygen <=> Aldehyde + FMN + Sulfite + H2O (R07210, EC 1.14.14.5). Catalysed by FMN reductase: XJ27_11085, XJ27_17415; alkanesulfonate monooxygenase: XJ27_11090.
Methanesulfonic acid => Sulfite. Methanesulfonic acid + Reduced FMN + Oxygen <=> FMN + Sulfite + H2O + Formaldehyde (R10206, EC 1.14.14.34, 1.14.14.5). Catalysed by FMN reductase: XJ27_11085, XJ27_17415; alkanesulfonate monooxygenase: XJ27_11090.

Other genes on the map:
XJ27_10345: sulfate transporter subunit [K23163]
XJ27_10340: sulfate ABC transporter permease subunit CysT [K02046]
XJ27_10335: sulfate ABC transporter permease subunit CysW [K02047]
XJ27_10330: sulfate ABC transporter ATP-binding protein [K02045; EC 7.3.2.3]
XJ27_11095: ABC transporter substrate-binding protein [K15553]
XJ27_11185: nitrate ABC transporter substrate-binding protein [K15553]
XJ27_21160: aliphatic sulfonate ABC transporter substrate-binding protein [K15553]
XJ27_11100: ABC transporter permease [K15554]
XJ27_11195: ABC transporter permease [K15554]
XJ27_21165: ABC transporter permease [K15554]
XJ27_11105: sulfonate ABC transporter ATP-binding protein [K15555; EC 7.6.2.14]
XJ27_11190: sulfonate ABC transporter ATP-binding protein [K15555; EC 7.6.2.14]
ssuB (XJ27_21170): aliphatic sulfonate ABC transporter ATP-binding protein [K15555; EC 7.6.2.14]

Compounds on the reference map, across all species:
Acetate; Succinate; 3'-Phosphoadenylyl sulfate; Adenosine 3',5'-bisphosphate; Sulfate; L-Serine; Acetaldehyde; Sulfur; Sulfite; L-Cysteine; L-Homocysteine; Adenylyl sulfate; Taurine; L-Homoserine; Hydrogen sulfide; Thiosulfate; Methanethiol; Dimethyl sulfide; O-Acetyl-L-serine; O-Succinyl-L-homoserine; Trithionate; Tetrathionate; 2-(Methylthio)ethanesulfonate; S,S-Dimethyl-beta-propiothetin; 3-(Methylthio)propanoate; Dimethyl sulfone; Dimethyl sulfoxide; Methanesulfonic acid; Alkanesulfonate; S-Sulfanylglutathione; Polysulfide; 3-(Methylthio)propanoyl-CoA; 3-(Methylthio)acryloyl-CoA; Protein-trisulfide

This pathway is Sulfur metabolism - Xanthomonas hortorum.
KEGG pathway xhr00920
Class: Metabolism > Energy metabolism

Sulfur is an essential element for life and the metabolism of organic sulfur compounds plays an important role in the global sulfur cycle. Sulfur occurs in various oxidation states ranging from +6 in sulfate to -2 in sulfide (H2S). Sulfate reduction can occur in both an energy consuming assimilatory pathway and an energy producing dissimilatory pathway. The assimilatory pathway, which is found in a wide range of organisms, produces reduced sulfur compounds for the biosynthesis of S-containing amino acids and does not lead to direct excretion of sulfide. In the dissimilatory pathway, which is restricted to obligatory anaerobic bacterial and archaeal lineages, sulfate (or sulfur) is the terminal electron acceptor of the respiratory chain producing large quantities of inorganic sulfide. Both pathways start from the activation of sulfate by reaction with ATP to form adenylyl sulfate (APS). In the assimilatory pathway APS is converted to 3'-phosphoadenylyl sulfate (PAPS) and then reduced to sulfite, and sulfite is further reduced to sulfide by the assimilatory sulfite reductase. In the dissimilatory pathway APS is directly reduced to sulfite, and sulfite is further reduced to sulfide by the dissimilatory sulfite reductase. The capacity for oxidation of sulfur is quite widespread among bacteria and archaea, comprising phototrophs and chemolithoautotrophs. The SOX (sulfur-oxidation) system is a well-known sulfur oxidation pathway and is found in both photosynthetic and non-photosynthetic sulfur-oxidizing bacteria. Green sulfur bacteria and purple sulfur bacteria carry out anoxygenic photosynthesis with reduced sulfur compounds such as sulfide and elemental sulfur, as well as thiosulfate (in some species with the SOX system), as the electron donor for photoautotrophic growth. In some chemolithoautotrophic sulfur oxidizers (such as Thiobacillus denitrificans), it has been suggested that dissimilatory sulfur reduction enzymes operate in the reverse direction, forming a sulfur oxidation pathway from sulfite to APS and then to sulfate.

Modules complete in this genome:
Assimilatory sulfate reduction, sulfate => H2S (M00176)

Related pathways:
Glycine, serine and threonine metabolism; Cysteine and methionine metabolism; Methane metabolism; Other carbon fixation pathways
